The Consensus Genome-Scale Metabolic Model of Yeast (hongzhonglu/digital_cell_course): Purine metabolism
Organism: Saccharomyces cerevisiae S288C
61 reactions and 36 genes.

1. adenosine monophosphate deaminase (r_0143), EC 3.5.4.6
   AMP + H+ + H2O -> ammonium + IMP  (cytoplasm)
   Genes: AMD1 [YML035C]

2. adenylosuccinate synthase (r_0153), EC 6.3.4.4
   GTP + IMP + L-aspartate -> adenylo-succinate + GDP + 2 H+ + phosphate  (cytoplasm)
   Genes: ADE12 [YNL220W]

3. adenylosuccinate lyase (r_0152), EC 4.3.2.2
   adenylo-succinate <-> AMP + fumarate  (cytoplasm)
   Genes: ADE13 [YLR359W]

4. IMP dehydrogenase (r_0565), EC 1.1.1.205
   H2O + IMP + NAD -> H+ + NADH + xanthosine-5-phosphate  (cytoplasm)
   Genes: IMD2 [YHR216W] or IMD3 [YLR432W] or IMD4 [YML056C]
   Evidence: PMID 11003640

5. GMP synthase (r_0514), EC 6.3.5.2
   ATP + H2O + L-glutamine + xanthosine-5-phosphate -> AMP + diphosphate + GMP + 2 H+ + L-glutamate  (cytoplasm)
   Genes: GUA1 [YMR217W]

6. guanylate kinase (r_0528), EC 2.7.4.8
   ATP + GMP -> ADP + GDP  (cytoplasm)
   Genes: GUK1 [YDR454C]

7. guanylate kinase (GMP:dATP) (r_0529), EC 2.7.4.8
   dATP + GMP <-> dADP + GDP  (cytoplasm)
   Genes: GUK1 [YDR454C]

8. nucleoside diphosphate kinase (r_0796), EC 2.7.4.6
   ATP + dADP -> ADP + dATP  (cytoplasm)
   Genes: YNK1 [YKL067W]

9. dATP deamination (r_1723)
   dATP + H+ + H2O -> ammonium + dITP  (cytoplasm)

10. nucleoside diphosphate kinase (r_0802), EC 2.7.4.6
   ATP + dIDP <-> ADP + dITP  (cytoplasm)
   Genes: YNK1 [YKL067W]

11. Endopolyphosphatase (EC 3.6.1.10) (Deoxyadenosine triphosphate phosphohydrolase) (dATP phosphohydrolase) (EC 3.6.1.-) (Exopolyphosphatase) (EC 3.6.1.11) (Phosphate metabolism protein 5) (r_4335)
   dATP + H2O -> dADP + H+ + phosphate  (cytoplasm)
   Genes: PPN1 [YDR452W]
   Note: added after new annotation (PR #142)

12. dADP deamination (r_1725)
   dADP + H+ + H2O -> ammonium + dIDP  (cytoplasm)

13. deoxyadenylate kinase (r_1729)
   ATP + dAMP <-> ADP + dADP  (cytoplasm)
   Genes: FAP7 [YDL166C]

14. 5'-nucleotidase (XMP) (r_1620)
   H2O + xanthosine-5-phosphate -> phosphate + xanthosine  (cytoplasm)

15. inosine monophosphate cyclohydrolase (r_0570), EC 2.1.2.3, 3.5.4.10
   phosphoribosyl-formamido-carboxamide <-> H2O + IMP  (cytoplasm)
   Genes: ADE16 [YLR028C] or ADE17 [YMR120C]

16. adenylate kinase (r_0148), EC 2.7.4.3
   AMP + ATP -> 2 ADP  (cytoplasm)
   Genes: FAP7 [YDL166C] or ADK1 [YDR226W]

17. ATP adenylyltransferase (r_0222), EC 2.7.7.5, 2.7.7.53
   ADP + ATP + H+ -> P(1),P(4)-bis(5'-adenosyl) tetraphosphate + phosphate  (cytoplasm)
   Genes: APA2 [YDR530C]

18. nucleoside diphosphate kinase (r_0800), EC 2.7.4.6
   ATP + GDP -> ADP + GTP  (cytoplasm)
   Genes: YNK1 [YKL067W]

19. nucleoside-diphosphatase (GDP), Golgi (r_0810), EC 3.6.1.42
   GDP + H2O -> GMP + H+ + phosphate  (Golgi)
   Genes: GDA1 [YEL042W]

20. phosphoribosylpyrophosphate amidotransferase (r_0915), EC 2.4.2.14
   H2O + L-glutamine + PRPP -> 5-phosphoribosylamine + diphosphate + L-glutamate  (cytoplasm)
   Genes: ADE4 [YMR300C]

21. phosphoribosylglycinamidine synthetase (r_0914), EC 6.3.3.1, 6.3.4.13
   5-phosphoribosylamine + ATP + L-glycine -> 5-phospho-ribosyl-glycineamide + ADP + H+ + phosphate  (cytoplasm)
   Genes: ADE57 [YGL234W]

22. glycinamide ribotide transformylase (r_0499), EC 2.1.2.2
   10-formyl-THF + 5-phospho-ribosyl-glycineamide -> 5'-phosphoribosyl-N-formylglycineamide + H+ + THF  (cytoplasm)
   Genes: ADE8 [YDR408C]

23. 5'-phosphoribosylformyl glycinamidine synthetase (r_0079), EC 6.3.5.3
   5'-phosphoribosyl-N-formylglycineamide + ATP + H2O + L-glutamine -> 5'-phosphoribosyl-N-formylglycineamidine + ADP + H+ + L-glutamate + phosphate  (cytoplasm)
   Genes: ADE6 [YGR061C]

24. phopshoribosylaminoimidazole synthetase (r_0855), EC 6.3.3.1, 6.3.4.13
   5'-phosphoribosyl-N-formylglycineamidine + ATP -> 5'-phosphoribosyl-5-aminoimidazole + ADP + H+ + phosphate  (cytoplasm)
   Genes: ADE57 [YGL234W]
   Note: MetaNetX ID curated (PR #220) | alternative MetaNetX ID MNXR108734 (PR #220) | model.S(601,678) curated (PR #222)

25. phosphoribosylaminoimidazole-carboxylase (r_0911), EC 4.1.1.21
   5'-phosphoribosyl-5-aminoimidazole + CO2 -> H+ + phosphoribosyl-carboxy-aminoimidazole  (cytoplasm)
   Genes: ADE2 [YOR128C]
   Note: alternative MetaNetX ID MNXR136160 (PR #220) | KEGG ID curated (PR #220) | alternative KEGG ID "R07404, R7405" (PR #220) | model.S(288,700) curated (PR #222) | model.S(324,700) curated (PR #222) | model.S(610,700) curated (PR #222) | model.S(1035,700) curated (PR #222)

26. phosphoribosyl amino imidazolesuccinocarbozamide synthetase (r_0908), EC 6.3.2.6
   ATP + L-aspartate + phosphoribosyl-carboxy-aminoimidazole -> 5'-phosphoribosyl-4-(N-succinocarboxamide)-5-aminoimidazole + ADP + 2 H+ + phosphate  (cytoplasm)
   Genes: ADE1 [YAR015W]
   Note: model.S(601,697) curated (PR #222)

27. adenylosuccinate lyase (AICAR) (r_0151), EC 4.3.2.2
   5'-phosphoribosyl-4-(N-succinocarboxamide)-5-aminoimidazole -> AICAR + fumarate  (cytoplasm)
   Genes: ADE13 [YLR359W]

28. phosphoribosylaminoimidazolecarboxamide formyltransferase (r_0912), EC 2.1.2.3, 3.5.4.10
   10-formyl-THF + AICAR <-> phosphoribosyl-formamido-carboxamide + THF  (cytoplasm)
   Genes: ADE16 [YLR028C] or ADE17 [YMR120C]

29. guanosine phosphorylase (r_0950), EC 2.4.2.1
   guanosine + phosphate <-> alpha-D-ribose 1-phosphate(2-) + guanine  (mitochondrion)
   Genes: PNP1 [YLR209C]
   Evidence: PMID 23670538

30. inosine phosphorylase (r_0951), EC 2.4.2.1
   inosine + phosphate <-> alpha-D-ribose 1-phosphate(2-) + hypoxanthine  (cytoplasm)
   Genes: PNP1 [YLR209C]
   Evidence: PMID 23670538

31. guanosine phosphorylase (r_0949), EC 2.4.2.1
   guanosine + phosphate <-> alpha-D-ribose 1-phosphate(2-) + guanine  (cytoplasm)
   Genes: PNP1 [YLR209C]
   Evidence: PMID 23670538

32. adenosine phosphorylase (r_4749), EC 2.4.2.1
   adenosine + phosphate <-> adenine + alpha-D-ribose 1-phosphate(2-)  (cytoplasm)
   Genes: PNP1 [YLR209C]
   Note: New rxns from databases curation (PR #304)

33. guanine deaminase (r_0526), EC 3.5.4.3
   guanine + H+ + H2O -> 9H-xanthine + ammonium  (cytoplasm)
   Genes: GUD1 [YDL238C]
   Evidence: PMID 15565584

34. deoxyguanosine phosphorylase (r_4758), EC 2.4.2.1
   2'-deoxyguanosine + phosphate <-> guanine + 2-deoxy-D-ribose 1-phosphate  (cytoplasm)
   Genes: PNP1 [YLR209C]
   Note: New rxns from databases curation (PR #304)

35. ribonucleoside-triphosphate reductase (ATP) (r_0970)
   ATP + H+ + TRX1 -> dATP + H2O + TRX1 disulphide  (cytoplasm)
   Genes: TRX2 [YGR209C]
   Note: alternative MetaNetX ID MNXR137376 (PR #220) | model.S(601,741) curated (PR #222)

36. ribonucleoside-triphosphate reductase (GTP) (r_0972)
   GTP + H+ + TRX1 -> dGTP + H2O + TRX1 disulphide  (cytoplasm)
   Genes: TRX2 [YGR209C]
   Note: alternative MetaNetX ID MNXR137377 (PR #220) | model.S(601,743) curated (PR #222)

37. nucleoside-triphosphatase (dGTP) (r_1975)
   dGTP + H2O -> dGDP + H+ + phosphate  (cytoplasm)

38. deoxyguanylate kinase (dGMP:ATP) (r_0330), EC 2.7.4.8
   ATP + dGMP <-> ADP + dGDP  (cytoplasm)
   Genes: GUK1 [YDR454C]

39. nucleoside diphosphate kinase (r_0798), EC 2.7.4.6
   ATP + dGDP -> ADP + dGTP  (cytoplasm)
   Genes: YNK1 [YKL067W]

40. nucleoside-diphosphatase (dGDP) (r_1974)
   dGDP + H2O -> dGMP + H+ + phosphate  (cytoplasm)

41. 5'-nucleotidase (dGMP) (r_1616)
   dGMP + H2O -> 2'-deoxyguanosine + phosphate  (cytoplasm)
   Genes: YGK1 [YGL101W] or YBR242W

42. ribonucleotide reductase (r_0974), EC 1.17.4.1
   ADP + H+ + TRX1 -> dADP + H2O + TRX1 disulphide  (cytoplasm)
   Genes: RNR1 [YER070W] or RNR4 [YGR180C] or RNR3 [YIL066C] or RNR2 [YJL026W]
   Note: alternative MetaNetX ID MNXR137337 (PR #220) | model.S(601,745) curated (PR #222)

43. ribonucleotide reductase (r_0975), EC 1.17.4.1
   ADP + H+ + TRX1 -> dADP + H2O + TRX1 disulphide  (nucleus)
   Genes: RNR1 [YER070W] or RNR4 [YGR180C] or RNR3 [YIL066C] or RNR2 [YJL026W]
   Note: alternative MetaNetX ID MNXR137337 (PR #220) | model.S(607,746) curated (PR #222)

44. ribonucleotide reductase (r_0978), EC 1.17.4.1
   GDP + H+ + TRX1 -> dGDP + H2O + TRX1 disulphide  (cytoplasm)
   Genes: RNR1 [YER070W] or RNR4 [YGR180C] or RNR3 [YIL066C] or RNR2 [YJL026W]
   Note: alternative MetaNetX ID MNXR137338 (PR #220) | model.S(601,749) curated (PR #222)

45. ribonucleotide reductase (r_0979), EC 1.17.4.1
   GDP + H+ + TRX1 -> dGDP + H2O + TRX1 disulphide  (nucleus)
   Genes: RNR1 [YER070W] or RNR4 [YGR180C] or RNR3 [YIL066C] or RNR2 [YJL026W]
   Note: alternative MetaNetX ID MNXR137338 (PR #220) | model.S(607,750) curated (PR #222)

46. 5'-nucleotidase (AMP) (r_1613)
   AMP + H2O -> adenosine + phosphate  (cytoplasm)

47. adenosine kinase (r_0142), EC 2.7.1.20
   adenosine + ATP -> ADP + AMP + H+  (cytoplasm)
   Genes: ADO1 [YJR105W]

48. 5'-nucleotidase (dAMP) (r_1614)
   dAMP + H2O -> 2'-deoxyadenosine + phosphate  (cytoplasm)
   Genes: YGK1 [YGL101W] or YBR242W

49. ATP deamination (r_1722)
   ATP + H+ + H2O -> ammonium + ITP  (cytoplasm)

50. ADP deamination (r_1724)
   ADP + H+ + H2O -> ammonium + IDP  (cytoplasm)

51. nucleoside diphosphate kinase (r_0801), EC 2.7.4.6
   ATP + IDP -> ADP + ITP  (cytoplasm)
   Genes: YNK1 [YKL067W]

52. insosine kinase (r_1850)
   ATP + inosine -> ADP + H+ + IMP  (cytoplasm)

53. ADP-ribose 1''-phosphate phosphatase (EC 3.1.3.84) (EC 3.2.2.-) ([Protein ADP-ribosylglutamate] hydrolase) (r_4157)
   H2O + ADP-D-ribose 1''-phosphate <-> phosphate + ADP-ribose  (cytoplasm)
   Genes: POA1 [YBR022W] or PDL32 [YMR087W]
   Note: added after new annotation (PR #142)

54. ADP-ribose pyrophosphatase (EC 3.6.1.13) (ADP-ribose diphosphatase) (ADP-ribose phosphohydrolase) (Adenosine diphosphoribose pyrophosphatase) (ADPR-PPase) (r_4160)
   H2O + ADP-ribose <-> AMP + 2 H+ + D-ribofuranose 5-phosphate  (cytoplasm)
   Genes: YSA1 [YBR111C]
   Note: added after new annotation (PR #142)

55. Polyphosphate phosphohydrolase (r_4333), EC 3.6.1.10, 3.6.1.-, 3.6.1.11
   H2O + polyphosphate <-> H+ + 2 phosphate  (cytoplasm)
   Genes: PPX1 [YHR201C] or PPN1 [YDR452W]
   Note: added after new annotation (PR #142)

56. alkaline phosphatase (r_4345), EC 3.1.3.-
   H2O + guanosine 2'-monophosphate -> guanosine + phosphate  (cytoplasm)
   Note: added after the Biolog update (PR #149); metacyc:RXN-14512;guanosine 2'-monophosphate_P Source

57. guanosine kinase (r_1821)
   ATP + guanosine -> ADP + GMP + H+  (cytoplasm)

58. Guanosine 3'-phosphate phosphohydrolase (r_4347), EC 3.1.3.6
   H2O + 3'-GMP -> guanosine + phosphate  (cytoplasm)
   Note: added after the Biolog update (PR #149); rhea:27862;3'-GMP_P Source

59. adenosine 3'-phosphate phosphohydrolase (r_4376), EC 3.1.3.6
   H2O + 3'-AMP -> adenosine + phosphate  (cytoplasm)
   Note: added after the Biolog update (PR #149); rhea:27898;3'-AMP_P Source

60. Triphosphate phosphohydrolase (r_4403), EC 3.6.1.25
   H2O + triphosphate -> diphosphate + phosphate  (cytoplasm)
   Genes: PPX1 [YHR201C] or PPN1 [YDR452W]
   Note: added after the Biolog update (PR #149); rhea:14157;triphosphate_P Source

61. alkaline phosphatase (r_4495), EC 3.1.3.-
   adenosine 2'-phosphate + H2O -> adenosine + phosphate  (cytoplasm)
   Note: added after the Biolog update (PR #149); rhea:37343;adenosine 2'-phosphate_P Source